refData_noConstraints (opencobra/cobratoolbox), a genome-scale metabolic model of Homo sapiens: subsystems with one or two reactions

1. beta-D-Glucosyl-2-coumarinate glucohydrolase, EC 3.2.1.21
   Water + cis-beta-D-Glucosyl-2-hydroxycinnamate -> proton + cis-2-coumarate + D-glucose  (cytosol)
   Genes: GBA3
   Evidence: PMID 6796580
2. 4-Coumarate:oxygen oxidoreductase, EC 1.14.18.1
   O2 + 2 trans-4-coumarate -> 2 trans-caffeate  (cytosol)
   Genes: TYR
Subsystem: Stilbene, coumarine and lignin synthesis

1. RE2459, EC 3.1.1.13
   Water + proton + lipoyllysine <-> L-lysinium(1+) + Lipoate  (cytosol)
   Evidence: PMID 2502979
2. RE1944, EC 2.7.7.63, 6.3.1.20
   ATP + Lipoate <-> Diphosphate + lipoyl-AMP(1-)  (cytosol)
   Evidence: PMID 10103005
Subsystem: Lipoate metabolism